Cysteine Metabolism in Methylotenera versatilis 79
Subsystem of EMBL GEMs Methylotenera versatilis 79, a genome-scale metabolic model of Methylotenera versatilis 79. It holds 11 reactions and 16 genes.
The model file names no subsystems; reactions are grouped by the subsystem or pathway that their identifiers have in BiGG, VMH, KEGG or MetaCyc, so a group may be only a fragment of its pathway.

reaction | equation | compartment | EC | gene rule | PMID
Alanyl aminopeptidase (cys-gly) | Cys-Gly + H2O → L-Cysteine + Glycine | cytosol | 3.4.13.18 | WP_020166419.1 or WP_020166940.1 | -
Cysteine desulfurase | L-Cysteine → L-Alanine + Sulfur | cytosol | - | WP_020166419.1 | -
Sulfate adenyltransferase | ATP + GTP + H2O + Sulfate → Adenosine 5'-phosphosulfate + GDP + Phosphate + Diphosphate | cytosol | 2.7.7.4 | WP_020166881.1 or (WP_020168593.1 and WP_020168594.1) | -
Adenylyl-sulfate kinase | Adenosine 5'-phosphosulfate + ATP → ADP + H+ + 3'-Phosphoadenylyl sulfate | cytosol | 2.7.1.25 | WP_020167614.1 or (WP_020168593.1 and WP_020168594.1) | -
Phosphoadenylyl-sulfate reductase (thioredoxin) | 3'-Phosphoadenylyl sulfate + Reduced thioredoxin → 2 H+ + Adenosine 3',5'-bisphosphate + Sulfite + Oxidized thioredoxin | cytosol | 1.8.4.8 | WP_020167673.1 or WP_020168009.1 | -
3',5'-bisphosphate nucleotidase | H2O + Adenosine 3',5'-bisphosphate → AMP + Phosphate | cytosol | 3.1.3.7 | - | -
Phosphoadenylyl-sulfate reductase (glutaredoxin) | Glutaredoxin (reduced) + 3'-Phosphoadenylyl sulfate → Glutaredoxin (oxidized) + 2 H+ + Adenosine 3',5'-bisphosphate + Sulfite | cytosol | 1.8.4.8 | WP_020166915.1 or WP_020167817.1 | -
Serine O-acetyltransferase | Acetyl-CoA + L-Serine ⇌ O-Acetyl-L-serine + CoA | cytosol | 2.3.1.30 | WP_020166416.1 or WP_020167657.1 or WP_020168535.1 or WP_020168539.1 | -
Cysteine synthase | O-Acetyl-L-serine + Hydrogen sulfide → Acetate + L-Cysteine + H+ | cytosol | 2.5.1.65 | WP_020167980.1 | -
O-acetyl-L-serine sulfhydrylase | O-Acetyl-L-serine + Thiosulfate → Acetate + S-Sulfo-L-cysteine | cytosol | 2.5.1.47 | WP_020166556.1 or WP_020167980.1 | -
S-sulfo-L-cysteine sulfite lyase | 2 Reduced glutathione + S-Sulfo-L-cysteine → L-Cysteine + Oxidized glutathione + H+ + Sulfite | cytosol | - | - | -